Cardiolipin Biosynthesis CL(12:0(3-OH)/15:0cycw5/12:0(3-OH)/15:0cycw5) (SMP0671008)

Organism: Escherichia coli (strain B / BL21-DE3)
Category: Metabolite Pathway / Metabolic
Propagated by homology from SMP0641376

Description
Phospholipids are membrane components in E. coli. The major phospholipids of E. coli are phosphatidylethanolamine, phosphatidylglycerol, and cardiolipin. All phospholipids contain sn-glycerol-3-phosphate esterified with fatty acids at the sn-1 and sn-2 positions. The reaction starts from a glycerone phosphate (dihydroxyacetone phosphate) produced in glycolysis. The glycerone phosphate is transformed into an sn-glycerol 3-phosphate (glycerol 3 phosphate) by NADPH-driven glycerol-3-phosphate dehydrogenase. sn-Glycerol 3-phosphate is transformed to a 1-acyl-sn-glycerol 3-phosphate (lysophosphatidic acid). This can be achieved by an sn-glycerol-3-phosphate acyltransferase that interacts either with a long-chain acyl-CoA or with an acyl-[acp]. The 1-acyl-sn-glycerol 3-phosphate is transformed into a 1,2-diacyl-sn-glycerol 3-phosphate (phosphatidic acid) through a 1-acylglycerol-3-phosphate O-acyltransferase. This compound is then converted into a CPD-diacylglycerol through a CTP phosphatidate cytididyltransferase. CPD-diacylglycerol can be transformed either into an L-1-phosphatidylserine or an L-1-phosphatidylglycerol-phosphate through a phosphatidylserine synthase or a phosphatidylglycerophosphate synthase, respectively. The L-1-phosphatidylserine transforms into L-1-phosphatidylethanolamine through a phosphatidylserine decarboxylase. On the other hand, L-1-phosphatidylglycerol-phosphate gets transformed into an L-1-phosphatidyl-glycerol through a phosphatidylglycerophosphatase. These 2 products combine to produce a cardiolipin and an ethanolamine. The L-1 phosphatidyl-glycerol can also interact with cardiolipin synthase resulting in a glycerol and a cardiolipin.